Model Exported from COBRA Toolbox (emilpaulitz/PCM): MetaCyc:NAD de novo biosynthesis I
Organism: an organism or community that the file does not name
6 reactions and 2 genes.

- O2, oxygen + Aspartate => Hydrogen peroxide + iminoaspartate in the chloroplast. L-aspartate:oxygen oxidoreductase (EC 1.4.3.16), encoded by ATBur_0_5G22650.
- glycerone phosphate + iminoaspartate => 2 H2O, water + Orthophosphate + H+, proton + quinolinate in the chloroplast. Quinolinate synthase (EC 2.5.1.72), encoded by ATBur_0_5G49250.
- H2O, water + Adenosine 5-triphosphate + Glutamine + Deamino-NAD+ => Nicotinamide adenine dinucleotide + Diphosphate, Pyrophosphate + Adenosine 5-monophosphate + Glutamate + H+, proton in the chloroplast. deamido-NAD+:L-glutamine amido-ligase (AMP-forming) (EC 6.3.5.1), no gene assigned. Evidence and GPR from Uniprot or BRENDA
- 2 H+, proton + 5-Phosphoribosyl 1-pyrophosphate + quinolinate => CO2, carbon dioxide + Diphosphate, Pyrophosphate + Nicotinic acid ribonucleotide in the chloroplast. quinolinic acid phosphoribosyltransferase (EC 2.4.2.19), no gene assigned.
- Adenosine 5-triphosphate + H+, proton + Nicotinic acid ribonucleotide => Diphosphate, Pyrophosphate + Deamino-NAD+ in the chloroplast. ATP:nicotinamide-nucleotide adenylyltransferase (EC 2.7.7.1, 2.7.7.18), no gene assigned. Evidence and GPR from Uniprot or BRENDA
- Adenosine 5-triphosphate + Ammonia + Deamino-NAD+ => Nicotinamide adenine dinucleotide + Diphosphate, Pyrophosphate + Adenosine 5-monophosphate + H+, proton in the chloroplast. deamido-NAD+:ammonia ligase (AMP-forming) (EC 6.3.1.5, 6.3.5.1), no gene assigned. Evidence and GPR from Uniprot or BRENDA